Valine, leucine, and isoleucine metabolism in Clostridium clariflavum DSM 19732
Subsystem of EMBL GEMs Clostridium clariflavum DSM 19732, a genome-scale metabolic model of Clostridium clariflavum DSM 19732. It holds 14 reactions and 13 genes.
The model file names no subsystems; reactions are grouped by the subsystem or pathway that their identifiers have in BiGG, VMH, KEGG or MetaCyc, so a group may be only a fragment of its pathway.

reaction | equation | compartment | EC | gene rule | PMID
ACHBS: 2-aceto-2-hydroxybutanoate synthase | 2-Oxobutanoate + H+ + Pyruvate -> (S)-2-Aceto-2-hydroxybutanoate + CO2 | cytosol | 2.2.1.6 | (WP_014253985.1 and WP_014254932.1) or (WP_014253985.1 and WP_014257070.1) | -
KARA2: Ketol-acid reductoisomerase (2-Acetolactate) | (S)-2-Aceto-2-hydroxybutanoate + H+ + NADPH <-> (R)-2,3-Dihydroxy-3-methylpentanoate + NADP+ | cytosol | 1.1.1.86 | WP_014257069.1 | -
DHAD2: Dihydroxy-acid dehydratase (2,3-dihydroxy-3-methylpentanoate) | (R)-2,3-Dihydroxy-3-methylpentanoate -> (S)-3-Methyl-2-oxopentanoate + H2O | cytosol | 4.2.1.9 | WP_014253984.1 | -
ILETA: Isoleucine transaminase | 2-Oxoglutarate + L-Isoleucine <-> (S)-3-Methyl-2-oxopentanoate + L-Glutamate | cytosol | 2.6.1.42 | WP_014254619.1 | -
LEUTA: Leucine transaminase | 2-Oxoglutarate + L-Leucine <-> 4-Methyl-2-oxopentanoate + L-Glutamate | cytosol | 2.6.1.67 | WP_014254619.1 | -
VALTA: Valine transaminase | 2-Oxoglutarate + L-Valine <-> 3-Methyl-2-oxobutanoate + L-Glutamate | cytosol | 2.6.1.6 | WP_014254619.1 | -
IPPS: 2-isopropylmalate synthase | 3-Methyl-2-oxobutanoate + Acetyl-CoA + H2O -> 3-Carboxy-3-hydroxy-4-methylpentanoate + CoA + H+ | cytosol | 2.3.3.13 | WP_014254541.1 or WP_014257067.1 or WP_014257068.1 | -
IPPMIb: 2-isopropylmalate hydratase | 2-Isopropylmaleate + H2O <-> 3-Carboxy-3-hydroxy-4-methylpentanoate | cytosol | 4.2.1.33 | WP_014255997.1 and WP_014255998.1 | -
ACLS: Acetolactate synthase | H+ + 2 Pyruvate -> (S)-2-Acetolactate + CO2 | cytosol | 2.2.1.6 | WP_014253985.1 or WP_014257071.1 or (WP_014253985.1 and WP_014254932.1) or (WP_014253985.1 and WP_014257070.1) | -
KARA1: Ketol-acid reductoisomerase (2,3-dihydroxy-3-methylbutanoate) | (R)-2,3-Dihydroxy-3-methylbutanoate + NADP+ <-> (S)-2-Acetolactate + H+ + NADPH | cytosol | 1.1.1.86 | WP_014257069.1 | -
DHAD1: Dihydroxy-acid dehydratase (2,3-dihydroxy-3-methylbutanoate) | (R)-2,3-Dihydroxy-3-methylbutanoate -> 3-Methyl-2-oxobutanoate + H2O | cytosol | 4.2.1.9 | WP_014253984.1 | -
IPMD: 3-isopropylmalate dehydrogenase | 3-Carboxy-2-hydroxy-4-methylpentanoate + NAD+ -> 3-Carboxy-4-methyl-2-oxopentanoate + H+ + NADH | cytosol | 1.1.1.85 | WP_014256996.1 | -
OMCDC: 2-Oxo-4-methyl-3-carboxypentanoate decarboxylation | 3-Carboxy-4-methyl-2-oxopentanoate + H+ -> 4-Methyl-2-oxopentanoate + CO2 | cytosol | 1.1.1.85 | none (spontaneous) | -
IPPMIa: 3-isopropylmalate dehydratase | 3-Carboxy-2-hydroxy-4-methylpentanoate <-> 2-Isopropylmaleate + H2O | cytosol | 4.2.1.33 | WP_014255997.1 and WP_014255998.1 | -